Reactions with no subsystem in Saccharomyces cerevisiae S288C (part 7 of 15)
Subsystem of Model Exported from COBRA Toolbox (hongzhonglu/large_scale_yeast_proteomics_analysis), a genome-scale metabolic model of Saccharomyces cerevisiae S288C. It holds 3275 reactions and 699 genes.

842. DNA pseudoreaction (r_4050)
   0.0036 dAMP + 0.0024 dCMP + 0.0024 dGMP + 0.0036 dTMP => DNA  (cytoplasm)

843. 5'-nucleotidase (GMP) (r_1619)
   H2O + GMP + 0.000372759 YER037W => phosphate + guanosine  (cytoplasm)
   Genes: PHM8 [YER037W]

844. guanosine kinase (r_1821)
   ATP + guanosine => H+ + GMP + ADP  (cytoplasm)

845. RNA pseudoreaction (r_4049)
   0.0445348 AMP + 0.0445348 GMP + 0.0432762 CMP + 0.0579921 UMP => RNA  (cytoplasm)

846. 2-aminoadipate transaminase (r_0018_1_fwd)
   2-oxoadipic acid + L-glutamate + 7.13658e-06 YER152C => 2-oxoglutarate + L-2-aminoadipate  (cytoplasm)
   Genes: YER152C

847. 2-aminoadipate transaminase (r_0018_1_rvs)
   2-oxoglutarate + L-2-aminoadipate + 2.91107e-05 YER152C => 2-oxoadipic acid + L-glutamate  (cytoplasm)
   Genes: YER152C

848. 2-aminoadipate transaminase (r_0018_2_fwd)
   2-oxoadipic acid + L-glutamate + 5.67109e-05 YGL202W => 2-oxoglutarate + L-2-aminoadipate  (cytoplasm)
   Genes: ARO8 [YGL202W]

849. 2-aminoadipate transaminase (r_0018_2_rvs)
   2-oxoglutarate + L-2-aminoadipate + 5.78849e-05 YGL202W => 2-oxoadipic acid + L-glutamate  (cytoplasm)
   Genes: ARO8 [YGL202W]

850. 2-aminoadipate transaminase (r_0018_3_fwd)
   2-oxoadipic acid + L-glutamate + 2.25416e-05 YJL060W => 2-oxoglutarate + L-2-aminoadipate  (cytoplasm)
   Genes: BNA3 [YJL060W]

851. 2-aminoadipate transaminase (r_0018_3_rvs)
   2-oxoglutarate + L-2-aminoadipate + 5.67825e-06 YJL060W => 2-oxoadipic acid + L-glutamate  (cytoplasm)
   Genes: BNA3 [YJL060W]

852. 2-keto-4-methylthiobutyrate transamination (r_0026_1)
   4-methylthio-2-oxobutanoate + L-glutamate + 5.87195e-05 YHR208W => 2-oxoglutarate + L-methionine  (cytoplasm)
   Genes: BAT1 [YHR208W]

853. 4-aminobutyrate transaminase (r_0068)
   2-oxoglutarate + gamma-aminobutyrate + 6.19354e-05 YGR019W => L-glutamate + succinic semialdehyde  (cytoplasm)
   Genes: UGA1 [YGR019W]

854. 2-keto-4-methylthiobutyrate transamination (r_0026_2)
   4-methylthio-2-oxobutanoate + L-glutamate + 4.92885e-05 YJR148W => 2-oxoglutarate + L-methionine  (cytoplasm)
   Genes: BAT2 [YJR148W]

855. aspartate transaminase (r_0216_fwd)
   2-oxoglutarate + L-aspartate + 1.43859e-06 YLR027C => L-glutamate + oxaloacetate  (cytoplasm)
   Genes: AAT2 [YLR027C]

856. 2-keto-4-methylthiobutyrate transamination (r_0026_3)
   4-methylthio-2-oxobutanoate + L-glutamate + 5.85027e-05 YGL202W => 2-oxoglutarate + L-methionine  (cytoplasm)
   Genes: ARO8 [YGL202W]

857. glutamate dehydrogenase (NADP) (r_0471_1)
   H+ + ammonium + NADPH + 2-oxoglutarate + 1.76563e-06 YAL062W => H2O + NADP(+) + L-glutamate  (cytoplasm)
   Genes: GDH3 [YAL062W]

858. 2-keto-4-methylthiobutyrate transamination (r_0026_4)
   4-methylthio-2-oxobutanoate + L-glutamate + 9.42866e-06 YHR137W => 2-oxoglutarate + L-methionine  (cytoplasm)
   Genes: ARO9 [YHR137W]

859. glutamate dehydrogenase (NADP) (r_0471_2)
   H+ + ammonium + NADPH + 2-oxoglutarate + 2.16988e-05 YOR375C => H2O + NADP(+) + L-glutamate  (cytoplasm)
   Genes: GDH1 [YOR375C]

860. aspartate transaminase (r_0216_rvs)
   L-glutamate + oxaloacetate + 8.35397e-07 YLR027C => 2-oxoglutarate + L-aspartate  (cytoplasm)
   Genes: AAT2 [YLR027C]

861. glutamate synthase (NADH2) (r_0472)
   H+ + NADH + 2-oxoglutarate + L-glutamine + 4.64397e-05 YDL171C => NAD + 2 L-glutamate  (cytoplasm)
   Genes: GLT1 [YDL171C]

862. dihydrofolate synthase (r_0346)
   L-glutamate + ATP + 7,8-dihydropteroate + 3.19752e-07 YMR113W => H+ + phosphate + ADP + dihydrofolic acid  (cytoplasm)
   Genes: FOL3 [YMR113W]

863. dihydrofolate reductase (r_0344)
   H+ + NADPH + dihydrofolic acid + 8.23141e-05 YOR236W => NADP(+) + THF  (cytoplasm)
   Genes: DFR1 [YOR236W]

864. aldehyde dehydrogenase (indole-3-acetaldehyde, NADP) (r_0177)
   H2O + NADP(+) + indol-3-ylacetaldehyde + 9.93816e-06 YPL061W => 2 H+ + NADPH + indole-3-acetate  (cytoplasm)
   Genes: ALD6 [YPL061W]

865. C-3 sterol dehydrogenase (r_0234)
   NADP(+) + zymosterol intermediate 1c + 0.000129427 YGL001C => NADPH + carbon dioxide + zymosterol intermediate 2  (cytoplasm)
   Genes: ERG26 [YGL001C]

866. C-3 sterol keto reductase (zymosterol) (r_0237)
   H+ + NADPH + zymosterol intermediate 2 + 1.04633e-05 YLR100W => NADP(+) + zymosterol  (cytoplasm)
   Genes: ERG27 [YLR100W]

867. D-arabinose 1-dehydrogenase (NADP) (r_0321)
   NADP(+) + D-arabinose + 1.4778e-05 YBR149W => H+ + NADPH + D-arabinono-1,4-lactone  (cytoplasm)
   Genes: ARA1 [YBR149W]

868. D-arabinono-1,4-lactone oxidase (r_0319)
   oxygen + D-arabinono-1,4-lactone + 4.19508e-06 YML086C => H+ + hydrogen peroxide + dehydro-D-arabinono-1,4-lactone  (cytoplasm)
   Genes: ALO1 [YML086C]

869. glycerol dehydrogenase (NADP-dependent) (r_0487)
   NADP(+) + glycerol + 0.00183934 YOR120W => H+ + NADPH + glycerone  (cytoplasm)
   Genes: GCY1 [YOR120W] Closed in the default model.

870. dihydroxyacetone kinase (r_0354_1)
   ATP + glycerone + 4.27534e-06 YFL053W => H+ + ADP + dihydroxyacetone phosphate  (cytoplasm)
   Genes: DAK2 [YFL053W]

871. D-fructose 1-phosphate D-glyceraldehyde-3-phosphate-lyase (r_0322_rvs)
   D-glyceraldehyde + dihydroxyacetone phosphate + 0.00283024 YKL060C => D-fructose 1-phosphate  (cytoplasm)
   Genes: FBA1 [YKL060C]

872. D-fructose 1-phosphate D-glyceraldehyde-3-phosphate-lyase (r_0322_fwd)
   D-fructose 1-phosphate + 0.000172998 YKL060C => D-glyceraldehyde + dihydroxyacetone phosphate  (cytoplasm)
   Genes: FBA1 [YKL060C]

873. alcohol dehydrogenase (glycerol, NADP) (r_0164_1)
   H+ + NADPH + D-glyceraldehyde + 2.05288e-05 YDR368W => NADP(+) + glycerol  (cytoplasm)
   Genes: YPR1 [YDR368W]

874. glycerol kinase (r_0488)
   ATP + glycerol + 0.00109071 YHL032C => H+ + ADP + glycerol 3-phosphate  (cytoplasm)
   Genes: GUT1 [YHL032C]

875. glycerol-3-phosphatase (r_0489_1)
   H2O + glycerol 3-phosphate + 8.06788e-05 YER062C => phosphate + glycerol  (cytoplasm)
   Genes: GPP2 [YER062C]

876. glycerol-3-phosphatase (r_0489_2)
   H2O + glycerol 3-phosphate + 5.48591e-07 YIL053W => phosphate + glycerol  (cytoplasm)
   Genes: GPP1 [YIL053W]

877. isocitrate dehydrogenase (NADP) (r_0659_fwd)
   NADP(+) + isocitrate + 3.91885e-05 YLR174W => NADPH + 2-oxoglutarate + carbon dioxide  (cytoplasm)
   Genes: IDP2 [YLR174W] Closed in the default model.

878. isocitrate dehydrogenase (NADP) (r_0659_rvs)
   NADPH + 2-oxoglutarate + carbon dioxide + 3.63073e-05 YLR174W => NADP(+) + isocitrate  (cytoplasm)
   Genes: IDP2 [YLR174W] Closed in the default model.

879. isocitrate lyase (r_0662)
   isocitrate + 8.09459e-06 YER065C => glyoxylate + succinate  (cytoplasm)
   Genes: ICL1 [YER065C]

880. alanine glyoxylate aminotransferase (r_0156)
   L-alanine + glyoxylate + 1.9719e-05 YFL030W => pyruvate + L-glycine  (cytoplasm)
   Genes: AGX1 [YFL030W]

881. glutathione synthetase (r_0485)
   ATP + L-glycine + L-gamma-glutamyl-L-cysteine + 0.000179086 YOL049W => H+ + phosphate + ADP + glutathione  (cytoplasm)
   Genes: GSH2 [YOL049W]

882. formaldehyde dehydrogenase (r_0443)
   NAD + formaldehyde + glutathione + 1.14661e-06 YDL168W => H+ + NADH + S-formylglutathione  (cytoplasm)
   Genes: SFA1 [YDL168W]

883. S-formylglutathione hydralase (r_0987)
   H2O + S-formylglutathione + 0.00013526 YJL068C => H+ + formate + glutathione  (cytoplasm)
   Genes: YJL068C

884. formate dehydrogenase (r_0445)
   NAD + formate + 2.58217e-05 YOR388C => NADH + carbon dioxide  (cytoplasm)
   Genes: FDH1 [YOR388C]

885. formate-tetrahydrofolate ligase (r_0446_fwd)
   formate + ATP + THF + 4.00377e-06 YGR204W => phosphate + ADP + 10-formyl-THF  (cytoplasm)
   Genes: ADE3 [YGR204W]

886. formate-tetrahydrofolate ligase (r_0446_rvs)
   phosphate + ADP + 10-formyl-THF + 0.000136144 YGR204W => formate + ATP + THF  (cytoplasm)
   Genes: ADE3 [YGR204W]

887. glycine hydroxymethyltransferase (r_0502_fwd)
   L-serine + THF + 3.50794e-05 YLR058C => H2O + 5,10-methylenetetrahydrofolate + L-glycine  (cytoplasm)
   Genes: SHM2 [YLR058C]

888. 5,10-methylenetetrahydrofolate reductase (NADPH) (r_0080_1)
   H+ + NADPH + 5,10-methylenetetrahydrofolate + 3.78659e-06 YGL125W => NADP(+) + 5-methyltetrahydrofolate  (cytoplasm)
   Genes: MET13 [YGL125W]

889. methionine synthase (r_0727)
   5-methyltetrahydrofolate + L-homocysteine + 1.64475e-05 YER091C => L-methionine + THF  (cytoplasm)
   Genes: MET6 [YER091C]

890. methionine adenosyltransferase (r_0726_2)
   H2O + L-methionine + ATP + 0.00018264 YLR180W => phosphate + S-adenosyl-L-methionine + diphosphate  (cytoplasm)
   Genes: SAM1 [YLR180W]

891. adenosylmethionine-8-amino-7-oxononanoate transaminase (r_0146_fwd)
   S-adenosyl-L-methionine + 8-amino-7-oxononanoate + 6.02634e-05 YNR058W => 7,8-diaminononanoate + S-adenosyl-4-methylthio-2-oxobutanoate  (cytoplasm)
   Genes: BIO3 [YNR058W]

892. adenosylmethionine-8-amino-7-oxononanoate transaminase (r_0146_rvs)
   7,8-diaminononanoate + S-adenosyl-4-methylthio-2-oxobutanoate + 1.59723e-06 YNR058W => S-adenosyl-L-methionine + 8-amino-7-oxononanoate  (cytoplasm)
   Genes: BIO3 [YNR058W]

893. diphthine synthase (r_0359)
   S-adenosyl-L-methionine + 2-(3-amino-3-carboxypropyl)-L-histidine + 2.32559e-05 YLR172C => H+ + S-adenosyl-L-homocysteine + 2-[3-carboxy-3-(methylammonio)propyl]-L-histidine  (cytoplasm)
   Genes: DPH5 [YLR172C]

894. Cytochrome c lysine N-methyltransferase 1 (EC 2.1.1.59) (r_4192_rvs)
   H+ + S-adenosyl-L-homocysteine + [cytochrome c]-N6-methyl-L-lysine + 8.27305e-05 YHR109W => S-adenosyl-L-methionine + [cytochrome c]-L-lysine  (cytoplasm)
   Genes: CTM1 [YHR109W]

895. hnRNP arginine N-methyltransferase (r_0541)
   S-adenosyl-L-methionine + L-histidine + 0.000126367 YBR034C => H+ + S-adenosyl-L-homocysteine + N(pros)-methyl-L-histidine  (cytoplasm)
   Genes: HMT1 [YBR034C]

896. S-Adenosyl-L-methionine:protein-C-terminal-S-farnesyl-L-cysteine O-methyltransferase (r_4233_rvs)
   S-adenosyl-L-homocysteine + Protein C-terminal S-farnesyl-L-cysteine methyl ester + 1.01746e-05 YDR410C => S-adenosyl-L-methionine + Protein C-terminal S-farnesyl-L-cysteine  (cytoplasm)
   Genes: STE14 [YDR410C]

897. homocysteine S-methyltransferase (r_0544_1)
   S-adenosyl-L-methionine + L-homocysteine + 0.000138977 YLL062C => H+ + L-methionine + S-adenosyl-L-homocysteine  (cytoplasm)
   Genes: MHT1 [YLL062C]

898. methionyl-tRNA synthetase (r_0729)
   L-methionine + ATP + tRNA(Met) + 0.000122725 YGR264C => AMP + diphosphate + Met-tRNA(Met)  (cytoplasm)
   Genes: MES1 [YGR264C]

899. protein pseudoreaction (r_4047)
   0.527012 Ala-tRNA(Ala) + 0.184592 Arg-tRNA(Arg) + 0.11682 Asn-tRNA(Asn) + 0.341731 Asp-tRNA(Asp) + 0.00758126 Cys-tRNA(Cys) + 0.12107 Gln-tRNA(Gln) + 0.34667 Glu-tRNA(Glu) + 0.333575 Gly-tRNA(Gly) + 0.0761572 His-tRNA(His) + 0.22135 Ile-tRNA(Ile) + 0.340467 Leu-tRNA(Leu) + 0.328751 Lys-tRNA(Lys) + 0.0582379 Met-tRNA(Met) + 0.153808 Phe-tRNA(Phe) + 0.189187 Pro-tRNA(Pro) + 0.212964 Ser-tRNA(Ser) + 0.219857 Thr-tRNA(Thr) + 0.0326224 Trp-tRNA(Trp) + 0.117165 Tyr-tRNA(Tyr) + 0.30394 Val-tRNA(Val) => 0.527012 tRNA(Ala) + 0.184592 tRNA(Arg) + 0.11682 tRNA(Asn) + 0.341731 tRNA(Asp) + 0.00758126 tRNA(Cys) + 0.12107 tRNA(Gln) + 0.34667 tRNA(Glu) + 0.333575 tRNA(Gly) + 0.0761572 tRNA(His) + 0.22135 tRNA(Ile) + 0.340467 tRNA(Leu) + 0.328751 tRNA(Lys) + 0.0582379 tRNA(Met) + 0.153808 tRNA(Phe) + 0.189187 tRNA(Pro) + 0.212964 tRNA(Ser) + 0.219857 tRNA(Thr) + 0.0326224 tRNA(Trp) + 0.117165 tRNA(Tyr) + 0.30394 tRNA(Val) + protein  (cytoplasm)

900. alanyl-tRNA synthetase (r_0157)
   L-alanine + ATP + tRNA(Ala) + 8.75741e-05 YOR335C => AMP + diphosphate + Ala-tRNA(Ala)  (cytoplasm)
   Genes: ALA1 [YOR335C]

901. D-aminoacyl-tRNA deacylase (DTD) (EC 3.1.1.96) (D-tyrosyl-tRNA(Tyr) deacylase) (Gly-tRNA(Ala) deacylase) (EC 3.1.1.-) (r_4218_rvs)
   H+ + L-glycine + tRNA(Ala) + 0.00175427 YDL219W => H2O + Glycyl-tRNA(Ala)  (cytoplasm)
   Genes: DTD1 [YDL219W]

902. D-aminoacyl-tRNA deacylase (DTD) (EC 3.1.1.96) (D-tyrosyl-tRNA(Tyr) deacylase) (Gly-tRNA(Ala) deacylase) (EC 3.1.1.-) (r_4218_fwd)
   H2O + Glycyl-tRNA(Ala) => H+ + L-glycine + tRNA(Ala)  (cytoplasm)
   Genes: DTD1 [YDL219W]

903. glycine hydroxymethyltransferase (r_0502_rvs)
   H2O + 5,10-methylenetetrahydrofolate + L-glycine + 0.000467759 YLR058C => L-serine + THF  (cytoplasm)
   Genes: SHM2 [YLR058C]

904. cystathionine beta-synthase (r_0309)
   L-homocysteine + L-serine + 6.84454e-05 YGR155W => H2O + L-cystathionine  (cytoplasm)
   Genes: CYS4 [YGR155W]

905. cystathionine b-lyase (r_0308_1)
   H2O + L-cystathionine + 4.28682e-05 YFR055W => pyruvate + ammonium + L-homocysteine  (cytoplasm)
   Genes: IRC7 [YFR055W]

906. homocysteine S-methyltransferase (r_0544_2)
   S-adenosyl-L-methionine + L-homocysteine + 6.28083e-05 YPL273W => H+ + L-methionine + S-adenosyl-L-homocysteine  (cytoplasm)
   Genes: SAM4 [YPL273W]

907. L-methionine:thioredoxin-disulfide S-oxidoreductase (r_4186_fwd)
   H2O + L-methionine + TRX1 disulphide + 4.84252e-06 YER042W => H+ + TRX1 + L-methionine (S)-S-oxide  (cytoplasm)
   Genes: MXR1 [YER042W]

908. hydrogen peroxide reductase (thioredoxin) (r_0550_1)
   H+ + hydrogen peroxide + TRX1 + 7.42934e-07 YDR453C + 1.48587e-07 YGR209C => 2 H2O + TRX1 disulphide  (cytoplasm)
   Genes: TSA2 [YDR453C] and TRX2 [YGR209C]

909. thioredoxin reductase (NADPH) (r_1038_1)
   NADPH + TRX1 disulphide + 0.000152654 YGR209C + 0.000152654 YDR353W => NADP(+) + TRX1  (cytoplasm)
   Genes: TRR1 [YDR353W] and TRX2 [YGR209C]

910. L-allo-threonine dehydrogenase (r_0676_fwd)
   NADP(+) + L-allothreonine + 1.75447e-05 YMR226C => H+ + NADPH + L-2-amino-3-oxobutanoate  (cytoplasm)
   Genes: ORA1 [YMR226C]

911. glycine C-acetyltransferase (r_0500)
   coenzyme A + L-2-amino-3-oxobutanoate => acetyl-CoA + L-glycine  (cytoplasm)

912. 2-isopropylmalate synthase (r_0024_2)
   H2O + 3-methyl-2-oxobutanoate + acetyl-CoA + 3.8223e-05 YOR108W => H+ + 2-isopropylmalate + coenzyme A  (cytoplasm)
   Genes: LEU9 [YOR108W]

913. acetyl-CoA C-acetyltransferase (r_0103_fwd)
   2 acetyl-CoA + 3.18205e-05 YPL028W => coenzyme A + acetoacetyl-CoA  (cytoplasm)
   Genes: ERG10 [YPL028W]

914. acetyl-CoA C-acetyltransferase (r_0103_rvs)
   coenzyme A + acetoacetyl-CoA + 0.000154319 YPL028W => 2 acetyl-CoA  (cytoplasm)
   Genes: ERG10 [YPL028W]

915. acetyl-CoA carboxylase, reaction (r_0109)
   acetyl-CoA + ATP + bicarbonate + 4.69584e-05 YDL141W + 9.39168e-05 YNR016C => H+ + phosphate + ADP + malonyl-CoA  (cytoplasm)
   Genes: BPL1 [YDL141W] and ACC1 [YNR016C]

916. fatty-acyl-CoA synthase (n-C16:0CoA) (r_2140)
   21 H+ + 14 NADPH + acetyl-CoA + 7 malonyl-CoA + 0.000154076 YKL182W + 0.000154076 YPL231W => 7 H2O + 14 NADP(+) + 7 coenzyme A + 7 carbon dioxide + palmitoyl-CoA  (cytoplasm)
   Genes: FAS1 [YKL182W] and FAS2 [YPL231W]

917. L-serine dehydrogenase (r_0690)
   NADP(+) + L-serine + 4.37864e-06 YMR226C => H+ + NADPH + L-alpha-formylglycine  (cytoplasm)
   Genes: ORA1 [YMR226C]

918. methylenetetrahydrofolate dehydrogenase (NADP) (r_0732_fwd)
   NADP(+) + 5,10-methylenetetrahydrofolate + 2.78856e-05 YGR204W => NADPH + 5,10-methenyl-THF  (cytoplasm)
   Genes: ADE3 [YGR204W]

919. methenyltetrahydrofolate cyclohydrolase (r_0725_fwd)
   H2O + 5,10-methenyl-THF + 2.33477e-05 YGR204W => H+ + 10-formyl-THF  (cytoplasm)
   Genes: ADE3 [YGR204W]

920. glycinamide ribotide transformylase (r_0499)
   10-formyl-THF + 5-phospho-ribosyl-glycineamide + 1.66908e-05 YDR408C => H+ + 5'-phosphoribosyl-N-formylglycineamide + THF  (cytoplasm)
   Genes: ADE8 [YDR408C]

921. 5'-phosphoribosylformyl glycinamidine synthetase (r_0079)
   H2O + L-glutamine + ATP + 5'-phosphoribosyl-N-formylglycineamide + 2.79488e-05 YGR061C => H+ + phosphate + L-glutamate + ADP + 5'-phosphoribosyl-N-formylglycineamidine  (cytoplasm)
   Genes: ADE6 [YGR061C]

922. phopshoribosylaminoimidazole synthetase (r_0855)
   ATP + 5'-phosphoribosyl-N-formylglycineamidine + 1.75515e-06 YGL234W => H+ + phosphate + ADP + 5'-phosphoribosyl-5-aminoimidazole  (cytoplasm)
   Genes: ADE57 [YGL234W]

923. phosphoribosylaminoimidazole-carboxylase (r_0911)
   carbon dioxide + 5'-phosphoribosyl-5-aminoimidazole + 0.000107889 YOR128C => H+ + phosphoribosyl-carboxy-aminoimidazole  (cytoplasm)
   Genes: ADE2 [YOR128C]

924. phosphoribosyl amino imidazolesuccinocarbozamide synthetase (r_0908)
   ATP + L-aspartate + phosphoribosyl-carboxy-aminoimidazole + 6.56653e-06 YAR015W => 2 H+ + phosphate + ADP + 5'-phosphoribosyl-4-(N-succinocarboxamide)-5-aminoimidazole  (cytoplasm)
   Genes: ADE1 [YAR015W]

925. adenylosuccinate lyase (AICAR) (r_0151)
   5'-phosphoribosyl-4-(N-succinocarboxamide)-5-aminoimidazole + 2.51102e-05 YLR359W => AICAR + fumarate  (cytoplasm)
   Genes: ADE13 [YLR359W]

926. phosphoribosylaminoimidazolecarboxamide formyltransferase (r_0912_1_fwd)
   AICAR + 10-formyl-THF + 4.93346e-05 YLR028C => THF + phosphoribosyl-formamido-carboxamide  (cytoplasm)
   Genes: ADE16 [YLR028C]

927. inosine monophosphate cyclohydrolase (r_0570_1_fwd)
   phosphoribosyl-formamido-carboxamide + 1.38372e-05 YLR028C => H2O + IMP  (cytoplasm)
   Genes: ADE16 [YLR028C]

928. IMP dehydrogenase (r_0565_2)
   NAD + H2O + IMP + 0.00109148 YLR432W => H+ + NADH + xanthosine-5-phosphate  (cytoplasm)
   Genes: IMD3 [YLR432W]

929. 5'-nucleotidase (XMP) (r_1620)
   H2O + xanthosine-5-phosphate => phosphate + xanthosine  (cytoplasm)

930. IMP dehydrogenase (r_0565_3)
   NAD + H2O + IMP + 0.000931897 YML056C => H+ + NADH + xanthosine-5-phosphate  (cytoplasm)
   Genes: IMD4 [YML056C]

931. inosine monophosphate cyclohydrolase (r_0570_1_rvs)
   H2O + IMP + 0.000368474 YLR028C => phosphoribosyl-formamido-carboxamide  (cytoplasm)
   Genes: ADE16 [YLR028C]

932. inosine monophosphate cyclohydrolase (r_0570_2_fwd)
   phosphoribosyl-formamido-carboxamide + 0.000131368 YMR120C => H2O + IMP  (cytoplasm)
   Genes: ADE17 [YMR120C]

933. inosine monophosphate cyclohydrolase (r_0570_2_rvs)
   H2O + IMP + 2.78308e-06 YMR120C => phosphoribosyl-formamido-carboxamide  (cytoplasm)
   Genes: ADE17 [YMR120C]

934. phosphoribosylaminoimidazolecarboxamide formyltransferase (r_0912_1_rvs)
   THF + phosphoribosyl-formamido-carboxamide + 0.000167214 YLR028C => AICAR + 10-formyl-THF  (cytoplasm)
   Genes: ADE16 [YLR028C]

935. L-tyrosine N-formyltransferase (r_0695)
   10-formyl-THF + L-tyrosine + 3.45145e-05 YDR403W => H+ + THF + N-formyl-L-tyrosine  (cytoplasm)
   Genes: DIT1 [YDR403W]

936. N-formyltyrosine oxidase (r_0763)
   H+ + NADPH + 2 N-formyl-L-tyrosine + 8.20887e-05 YDR403W + 8.20887e-05 YDR402C => NADP(+) + N,N'-diformyldityrosine  (cytoplasm)
   Genes: DIT2 [YDR402C] and DIT1 [YDR403W]

937. phosphogluconate dehydrogenase (r_0889_2)
   NADP(+) + 6-phospho-D-gluconate + 1.67685e-05 YHR183W => NADPH + carbon dioxide + D-ribulose 5-phosphate  (cytoplasm)
   Genes: GND1 [YHR183W]

938. ribose-5-phosphate isomerase (r_0982_fwd)
   D-ribulose 5-phosphate + 6.16213e-06 YOR095C => ribose-5-phosphate  (cytoplasm)
   Genes: RKI1 [YOR095C]

939. phosphoribosylpyrophosphate synthetase (r_0916_1)
   ATP + ribose-5-phosphate + 3.09374e-05 YER099C + 3.09374e-05 YKL181W => H+ + AMP + PRPP  (cytoplasm)
   Genes: PRS1 [YKL181W] and PRS2 [YER099C]

940. ATP phosphoribosyltransferase (r_0225)
   ATP + PRPP + 0.000156407 YER055C => diphosphate + 5-phosphoribosyl-ATP  (cytoplasm)
   Genes: HIS1 [YER055C]

941. phosphoribosyl-ATP pyrophosphatase (r_0910)
   H2O + 5-phosphoribosyl-ATP + 5.74116e-05 YCL030C => H+ + diphosphate + 1-(5-phosphoribosyl)-5'-AMP  (cytoplasm)
   Genes: HIS4 [YCL030C]

942. phosphoribosyl-AMP cyclohydrolase (r_0909)
   H2O + 1-(5-phosphoribosyl)-5'-AMP + 1.6488e-05 YCL030C => 1-(5-phospho-D-ribosyl)-5-[(5-phospho-D-ribosylamino)methylideneamino]imidazole-4-carboxamide  (cytoplasm)
   Genes: HIS4 [YCL030C]

943. 1-(5-phosphoribosyl)-5-[(5-phosphoribosylamino)methylideneamino)imidazole-4-carboxamide isomerase (r_0007)
   1-(5-phospho-D-ribosyl)-5-[(5-phospho-D-ribosylamino)methylideneamino]imidazole-4-carboxamide + 0.000148009 YIL020C => 5-[(5-phospho-1-deoxy-D-ribulos-1-ylamino)methylideneamino]-1-(5-phospho-D-ribosyl)imidazole-4-carboxamide  (cytoplasm)
   Genes: HIS6 [YIL020C]

944. Imidazole-glycerol-3-phosphate synthase (r_0563)
   5-[(5-phospho-1-deoxy-D-ribulos-1-ylamino)methylideneamino]-1-(5-phospho-D-ribosyl)imidazole-4-carboxamide + L-glutamine + 0.000256083 YBR248C => H+ + L-glutamate + AICAR + D-erythro-1-(imidazol-4-yl)glycerol 3-phosphate  (cytoplasm)
   Genes: HIS7 [YBR248C]

945. phosphoribosylaminoimidazolecarboxamide formyltransferase (r_0912_2_fwd)
   AICAR + 10-formyl-THF + 0.000141957 YMR120C => THF + phosphoribosyl-formamido-carboxamide  (cytoplasm)
   Genes: ADE17 [YMR120C]

946. phosphoribosylaminoimidazolecarboxamide formyltransferase (r_0912_2_rvs)
   THF + phosphoribosyl-formamido-carboxamide + 2.20683e-06 YMR120C => AICAR + 10-formyl-THF  (cytoplasm)
   Genes: ADE17 [YMR120C]

947. methenyltetrahydrofolate cyclohydrolase (r_0725_rvs)
   H+ + 10-formyl-THF + 1.85232e-05 YGR204W => H2O + 5,10-methenyl-THF  (cytoplasm)
   Genes: ADE3 [YGR204W]

948. methylenetetrahydrofolate dehydrogenase (NADP) (r_0732_rvs)
   NADPH + 5,10-methenyl-THF + 0.000209018 YGR204W => NADP(+) + 5,10-methylenetetrahydrofolate  (cytoplasm)
   Genes: ADE3 [YGR204W]

949. 5,10-methylenetetrahydrofolate reductase (NADPH) (r_0080_2)
   H+ + NADPH + 5,10-methylenetetrahydrofolate + 1.46977e-05 YPL023C => NADP(+) + 5-methyltetrahydrofolate  (cytoplasm)
   Genes: MET12 [YPL023C]

950. prephenate dehydrogenase (NADP) (r_0939)
   NADP(+) + prephenate + 8.2236e-05 YBR166C => NADPH + carbon dioxide + 3-(4-hydroxyphenyl)pyruvate  (cytoplasm)
   Genes: TYR1 [YBR166C]

951. tyrosine transaminase (r_1063_fwd)
   L-glutamate + 3-(4-hydroxyphenyl)pyruvate + 1.62824e-05 YGL202W => 2-oxoglutarate + L-tyrosine  (cytoplasm)
   Genes: ARO8 [YGL202W]

952. isoleucine transaminase (r_0663_fwd)
   2-oxoglutarate + L-isoleucine + 6.39029e-05 YJR148W => L-glutamate + (S)-3-methyl-2-oxopentanoate  (cytoplasm)
   Genes: BAT2 [YJR148W]

953. 3-methyl-2-oxopentanoate decarboxylase (r_0064_1)
   H+ + (S)-3-methyl-2-oxopentanoate + 3.09282e-05 YDL080C => carbon dioxide + 2-methylbutanal  (cytoplasm)
   Genes: THI3 [YDL080C]

954. aldehyde dehydrogenase (2-methylbutanol, NAD) (r_0166_1)
   H+ + NADH + 2-methylbutanal + 7.80357e-07 YBR145W => NAD + 2-methylbutanol  (cytoplasm)
   Genes: ADH5 [YBR145W]

955. alcohol acetyltransferase (2-methylbutanol) (r_0158_1)
   acetyl-CoA + 2-methylbutanol + 0.000212158 YGR177C => coenzyme A + 2-methylbutyl acetate  (cytoplasm)
   Genes: ATF2 [YGR177C]

956. alcohol acetyltransferase (2-methylbutanol) (r_0158_2)
   acetyl-CoA + 2-methylbutanol + 0.000153603 YOR377W => coenzyme A + 2-methylbutyl acetate  (cytoplasm)
   Genes: ATF1 [YOR377W]

957. aldehyde dehydrogenase (2-methylbutanol, NAD) (r_0166_2)
   H+ + NADH + 2-methylbutanal + 8.63652e-07 YDL168W => NAD + 2-methylbutanol  (cytoplasm)
   Genes: SFA1 [YDL168W]

958. aldehyde dehydrogenase (2-methylbutanol, NAD) (r_0166_3)
   H+ + NADH + 2-methylbutanal + 2.54075e-06 YOL086C => NAD + 2-methylbutanol  (cytoplasm)
   Genes: ADH1 [YOL086C]

959. aldehyde dehydrogenase (2-methylbutanol, NADP) (r_0168_1)
   H+ + NADPH + 2-methylbutanal + 9.47899e-06 YCR105W => NADP(+) + 2-methylbutanol  (cytoplasm)
   Genes: ADH7 [YCR105W]

960. succinate-semialdehyde dehydrogenase (NADP) (r_1023)
   H2O + NADP(+) + succinic semialdehyde + 8.04338e-06 YBR006W => 2 H+ + NADPH + succinate  (cytoplasm)
   Genes: UGA2 [YBR006W]

961. soluble fumarate reductase (r_0455_rvs)
   H+ + FAD + succinate + 0.000479717 YEL047C => fumarate + FADH2  (cytoplasm)
   Genes: FRD1 [YEL047C]

962. soluble fumarate reductase (r_0455_fwd)
   fumarate + FADH2 + 5.17204e-05 YEL047C => H+ + FAD + succinate  (cytoplasm)
   Genes: FRD1 [YEL047C]

963. O-succinylhomoserine lyase (L-cysteine) (r_0815_1_rvs)
   H+ + L-cystathionine + succinate + 0.000323636 YLL058W => L-cysteine + O-succinyl-L-homoserine  (cytoplasm)
   Genes: HSU1 [YLL058W]

964. cystathionine gamma-synthase (r_0311)
   L-cysteine + O-acetyl-L-homoserine + 0.000162721 YJR130C => H+ + acetate + L-cystathionine  (cytoplasm)
   Genes: STR2 [YJR130C]

965. acetyl-CoA synthetase (r_0112_2)
   coenzyme A + ATP + acetate + 1.70813e-05 YLR153C => acetyl-CoA + AMP + diphosphate  (cytoplasm)
   Genes: ACS2 [YLR153C]

966. alcohol acetyltransferase (ethanol) (r_0159_1)
   acetyl-CoA + ethanol + 2.51724e-05 YGR177C => coenzyme A + ethyl acetate  (cytoplasm)
   Genes: ATF2 [YGR177C]

967. ethyl acetate-hydrolyzing esterase (r_0369)
   H2O + ethyl acetate + 0.00653079 YOR126C => H+ + acetate + ethanol  (cytoplasm)
   Genes: IAH1 [YOR126C]

968. N-Acyl-Aliphatic-L-Amino Acid Amidohydrolase (r_4397)
   H2O + N(alpha)-acetyl-L-methionine <=> L-methionine + acetate  (cytoplasm)

969. Carboxylic ester hydrolases (r_4569)
   H+ + acetate + Hydroquinone => H2O + 4-hydroxyphenyl acetate  (cytoplasm)

970. L-methionine:oxidized-thioredoxin S-oxidoreductase (r_4202_fwd)
   H2O + L-methionine + TRX1 disulphide + 1.2212e-05 YKL069W => H+ + TRX1 + L-Methionine S-oxide  (cytoplasm)
   Genes: YKL069W

971. hydrogen peroxide reductase (thioredoxin) (r_0550_2)
   H+ + hydrogen peroxide + TRX1 + 2.35327e-06 YDR453C + 4.70655e-07 YLR043C => 2 H2O + TRX1 disulphide  (cytoplasm)
   Genes: TSA2 [YDR453C] and TRX1 [YLR043C]

972. thioredoxin reductase (NADPH) (r_1038_2)
   NADPH + TRX1 disulphide + 0.000472433 YLR043C + 0.000472433 YDR353W => NADP(+) + TRX1  (cytoplasm)
   Genes: TRR1 [YDR353W] and TRX1 [YLR043C]

973. NADPH2:quinone oxidoreductase (r_4158_rvs)
   NADP(+) + 2 1,4-benzosemiquinone + 0.00025277 YBR046C => H+ + NADPH + 2 quinone  (cytoplasm)
   Genes: ZTA1 [YBR046C]

974. NADPH2:quinone oxidoreductase (r_4158_fwd)
   H+ + NADPH + 2 quinone + 0.000119853 YBR046C => NADP(+) + 2 1,4-benzosemiquinone  (cytoplasm)
   Genes: ZTA1 [YBR046C]

975. Benzil reductase ((S)-benzoin forming) IRC24 (EC 1.1.1.320) (Increased recombination centers protein 24) (r_4198_fwd)
   NADP(+) + (S)-benzoin + 0.000106546 YIR036C => H+ + NADPH + benzil  (cytoplasm)
   Genes: IRC24 [YIR036C]

976. Benzil reductase ((S)-benzoin forming) IRC24 (EC 1.1.1.320) (Increased recombination centers protein 24) (r_4198_rvs)
   H+ + NADPH + benzil + 6.11192e-05 YIR036C => NADP(+) + (S)-benzoin  (cytoplasm)
   Genes: IRC24 [YIR036C]

977. 4-Aminobutyraldehyde:NAD+ oxidoreductase (r_4292_fwd)
   H2O + NADP(+) + 4-aminobutanal + 2.72818e-05 YMR110C => 2 H+ + NADPH + gamma-aminobutyrate  (cytoplasm)
   Genes: HFD1 [YMR110C]

978. 4-Aminobutyraldehyde:NAD+ oxidoreductase (r_4292_rvs)
   2 H+ + NADPH + gamma-aminobutyrate + 1.78539e-05 YMR110C => H2O + NADP(+) + 4-aminobutanal  (cytoplasm)
   Genes: HFD1 [YMR110C]

979. 4-aminobutanal:NAD+ 1-oxidoreductase; 4-aminobutyraldehyde:NAD+ oxidoreductase (r_4293)
   NAD + H2O + 4-aminobutanal + 2.2335e-05 YMR110C => 2 H+ + NADH + gamma-aminobutyrate  (cytoplasm)
   Genes: HFD1 [YMR110C]

980. Pyridoxine:NADP+ 4-oxidoreductase (r_4330_fwd)
   NADP(+) + pyridoxine + 8.83059e-05 YPR127W => H+ + NADPH + pyridoxal  (cytoplasm)
   Genes: YPR127W

981. pyridoxal oxidase (r_0953)
   2 H2O + ammonium + 0.5 oxygen + pyridoxal + 0.000125926 YBR035C => 2 hydrogen peroxide + pyridoxamine  (cytoplasm)
   Genes: PDX3 [YBR035C]

982. pyridoxamine kinase (r_2026)
   ATP + pyridoxamine => H+ + ADP + pyridoxamine 5'-phosphate  (cytoplasm)

983. pyridoxamine 5'-phosphate oxidase (r_0954)
   H2O + oxygen + pyridoxamine 5'-phosphate + 0.000492526 YBR035C => ammonium + hydrogen peroxide + pyridoxal 5'-phosphate  (cytoplasm)
   Genes: PDX3 [YBR035C]

984. D-ribose 5-phosphate,D-glyceraldehyde 3-phosphate pyridoxal 5-phosphate-lyase (glutamine-hydrolyzing) (r_4211_1_rvs)
   H+ + 3 H2O + phosphate + L-glutamate + pyridoxal 5'-phosphate + 9.67814e-07 YFL060C => L-glutamine + glyceraldehyde 3-phosphate + aldehydo-D-ribose 5-phosphate  (cytoplasm)
   Genes: SNO3 [YFL060C] Closed in the default model.

985. glyceraldehyde-3-phosphate dehydrogenase (r_0486_1_fwd)
   NAD + phosphate + glyceraldehyde 3-phosphate + 7.02069e-06 YGR192C => H+ + NADH + 1,3-bisphospho-D-glycerate  (cytoplasm)
   Genes: TDH3 [YGR192C]

986. diphosphoglyceromutase (r_0356_fwd)
   1,3-bisphospho-D-glycerate + 1.6812e-05 YKL152C => H+ + 2,3-bisphospho-D-glyceric acid  (cytoplasm)
   Genes: GPM1 [YKL152C]

987. diphosphoglyceromutase (r_0356_rvs)
   H+ + 2,3-bisphospho-D-glyceric acid + 2.49632e-06 YKL152C => 1,3-bisphospho-D-glycerate  (cytoplasm)
   Genes: GPM1 [YKL152C]

988. glyceraldehyde-3-phosphate dehydrogenase (r_0486_1_rvs)
   H+ + NADH + 1,3-bisphospho-D-glycerate + 1.60308e-05 YGR192C => NAD + phosphate + glyceraldehyde 3-phosphate  (cytoplasm)
   Genes: TDH3 [YGR192C]

989. glyceraldehyde-3-phosphate dehydrogenase (r_0486_2_fwd)
   NAD + phosphate + glyceraldehyde 3-phosphate + 1.86278e-05 YJL052W => H+ + NADH + 1,3-bisphospho-D-glycerate  (cytoplasm)
   Genes: TDH1 [YJL052W]

990. glyceraldehyde-3-phosphate dehydrogenase (r_0486_2_rvs)
   H+ + NADH + 1,3-bisphospho-D-glycerate + 8.03943e-06 YJL052W => NAD + phosphate + glyceraldehyde 3-phosphate  (cytoplasm)
   Genes: TDH1 [YJL052W]

991. glyceraldehyde-3-phosphate dehydrogenase (r_0486_3_fwd)
   NAD + phosphate + glyceraldehyde 3-phosphate + 2.5688e-06 YJR009C => H+ + NADH + 1,3-bisphospho-D-glycerate  (cytoplasm)
   Genes: TDH2 [YJR009C]

992. glyceraldehyde-3-phosphate dehydrogenase (r_0486_3_rvs)
   H+ + NADH + 1,3-bisphospho-D-glycerate + 4.67474e-06 YJR009C => NAD + phosphate + glyceraldehyde 3-phosphate  (cytoplasm)
   Genes: TDH2 [YJR009C]

993. transaldolase (r_1048_1_fwd)
   glyceraldehyde 3-phosphate + sedoheptulose 7-phosphate + 1.49727e-05 YGR043C => D-erythrose 4-phosphate + D-fructose 6-phosphate  (cytoplasm)
   Genes: NQM1 [YGR043C]

994. 3-deoxy-D-arabino-heptulosonate 7-phosphate synthetase (r_0042_1)
   H2O + D-erythrose 4-phosphate + phosphoenolpyruvate + 0.00010338 YBR249C => phosphate + 7-phospho-2-dehydro-3-deoxy-D-arabino-heptonic acid  (cytoplasm)
   Genes: ARO4 [YBR249C]

995. 3-dehydroquinate synthase (r_0040)
   7-phospho-2-dehydro-3-deoxy-D-arabino-heptonic acid + 1.9624e-05 YDR127W => phosphate + 3-dehydroquinate  (cytoplasm)
   Genes: ARO1 [YDR127W]

996. 3-dehydroquinate dehydratase (r_0039)
   3-dehydroquinate + 2.8075e-05 YDR127W => H2O + 3-dehydroshikimate  (cytoplasm)
   Genes: ARO1 [YDR127W]

997. shikimate dehydrogenase (r_0996)
   H+ + NADPH + 3-dehydroshikimate + 2.267e-05 YDR127W => NADP(+) + shikimate  (cytoplasm)
   Genes: ARO1 [YDR127W]

998. Xylitol:NADP+ 4-oxidoreductase (L-xylulose-forming) (r_4490)
   H+ + NADPH + L-xylulose <=> NADP(+) + xylitol  (cytoplasm)

999. 3-Oxopropanoate:NADP+ oxidoreductase (decarboxylating, CoA-acetylating) (r_4574)
   NADP(+) + coenzyme A + 3-oxopropanoate => NADPH + acetyl-CoA + carbon dioxide  (cytoplasm)

1000. alcohol acetyltransferase (ethanol) (r_0159_2)
   acetyl-CoA + ethanol + 9.87877e-05 YOR377W => coenzyme A + ethyl acetate  (cytoplasm)
   Genes: ATF1 [YOR377W]

1001. alcohol acetyltransferase (isoamyl alcohol) (r_0160_1)
   acetyl-CoA + isoamylol + 4.74472e-05 YGR177C => coenzyme A + isoamyl acetate  (cytoplasm)
   Genes: ATF2 [YGR177C]

1002. isoamyl acetate-hydrolyzing esterase (r_0656)
   H2O + isoamyl acetate + 0.00982545 YOR126C => H+ + acetate + isoamylol  (cytoplasm)
   Genes: IAH1 [YOR126C]

1003. alcohol acetyltransferase (isoamyl alcohol) (r_0160_2)
   acetyl-CoA + isoamylol + 0.000167828 YOR377W => coenzyme A + isoamyl acetate  (cytoplasm)
   Genes: ATF1 [YOR377W]

1004. alcohol acetyltransferase (isobutyl alcohol) (r_0161_1)
   acetyl-CoA + isobutanol + 0.00012068 YGR177C => coenzyme A + isobutyl acetate  (cytoplasm)
   Genes: ATF2 [YGR177C]

1005. isobutyl acetate-hydrolyzing esterase (r_0657)
   H2O + isobutyl acetate + 0.0105519 YOR126C => H+ + acetate + isobutanol  (cytoplasm)
   Genes: IAH1 [YOR126C]

1006. alcohol acetyltransferase (isobutyl alcohol) (r_0161_2)
   acetyl-CoA + isobutanol + 1.17164e-05 YOR377W => coenzyme A + isobutyl acetate  (cytoplasm)
   Genes: ATF1 [YOR377W]

1007. alcohol acetyltransferase (phenylethanol alcohol) (r_0162_1)
   acetyl-CoA + 2-phenylethanol + 7.72577e-05 YGR177C => coenzyme A + phenethyl acetate  (cytoplasm)
   Genes: ATF2 [YGR177C]

1008. alcohol acetyltransferase (phenylethanol alcohol) (r_0162_2)
   acetyl-CoA + 2-phenylethanol + 0.00017778 YOR377W => coenzyme A + phenethyl acetate  (cytoplasm)
   Genes: ATF1 [YOR377W]

1009. carnitine O-acetyltransferase (r_0252_1)
   acetyl-CoA + (R)-carnitine + 3.66185e-06 YAR035W => coenzyme A + O-acetylcarnitine  (cytoplasm)
   Genes: YAT1 [YAR035W]

1010. carnitine O-acetyltransferase (r_0252_2)
   acetyl-CoA + (R)-carnitine + 3.47032e-06 YER024W => coenzyme A + O-acetylcarnitine  (cytoplasm)
   Genes: YAT2 [YER024W]

1011. homoserine O-trans-acetylase (r_0549)
   acetyl-CoA + L-homoserine + 5.68701e-05 YNL277W => coenzyme A + O-acetyl-L-homoserine  (cytoplasm)
   Genes: MET2 [YNL277W]

1012. O-acetylhomoserine (thiol)-lyase (r_0812)
   O-acetyl-L-homoserine + methanethiol + 6.12474e-05 YLR303W => H+ + L-methionine + acetate  (cytoplasm)
   Genes: MET17 [YLR303W]

1013. O-acetylhomoserine (thiol)-lyase (r_0813)
   O-acetyl-L-homoserine + hydrogen sulfide + 6.05095e-05 YLR303W => L-homocysteine + acetate  (cytoplasm)
   Genes: MET17 [YLR303W]

1014. O4-succinyl-L-homoserine:hydrogen sulfide S-(3-amino-3-carboxypropyl)transferase; O-succinyl-L-homoserine succinate-lyase (adding hydrogen sulfide) (r_4484_1_rvs)
   L-homocysteine + succinate + 7.71505e-05 YJR130C => hydrogen sulfide + O-succinyl-L-homoserine  (cytoplasm)
   Genes: STR2 [YJR130C]

1015. cysteine synthase (r_0312)
   hydrogen sulfide + O-acetyl-L-serine + 6.97174e-05 YLR303W => acetate + L-cysteine  (cytoplasm)
   Genes: MET17 [YLR303W]

1016. cysteinyl-tRNA synthetase (r_0313)
   ATP + L-cysteine + tRNA(Cys) + 4.54305e-05 YNL247W => AMP + diphosphate + Cys-tRNA(Cys)  (cytoplasm)
   Genes: CRS1 [YNL247W]

1017. gamma-glutamylcysteine synthetase (r_0460)
   L-glutamate + ATP + L-cysteine + 0.000291907 YJL101C => H+ + phosphate + ADP + L-gamma-glutamyl-L-cysteine  (cytoplasm)
   Genes: GSH1 [YJL101C]

1018. O-succinylhomoserine lyase (L-cysteine) (r_0815_1_fwd)
   L-cysteine + O-succinyl-L-homoserine + 4.69828e-05 YLL058W => H+ + L-cystathionine + succinate  (cytoplasm)
   Genes: HSU1 [YLL058W]

1019. cystathionine b-lyase (r_0308_2)
   H2O + L-cystathionine + 2.59429e-05 YGL184C => pyruvate + ammonium + L-homocysteine  (cytoplasm)
   Genes: STR3 [YGL184C]

1020. O4-succinyl-L-homoserine:hydrogen sulfide S-(3-amino-3-carboxypropyl)transferase; O-succinyl-L-homoserine succinate-lyase (adding hydrogen sulfide) (r_4484_2_rvs)
   L-homocysteine + succinate + 1.26912e-05 YLL058W => hydrogen sulfide + O-succinyl-L-homoserine  (cytoplasm)
   Genes: HSU1 [YLL058W]

1021. Hydrogen sulfide oxidation (r_4481)
   2 oxygen + hydrogen sulfide => H+ + sulphate  (cytoplasm)

1022. sulfate adenylyltransferase (r_1025)
   H+ + ATP + sulphate + 0.000148654 YJR010W => diphosphate + 5'-adenylyl sulfate  (cytoplasm)
   Genes: MET3 [YJR010W]

1023. adenylyl-sulfate kinase (r_0154)
   ATP + 5'-adenylyl sulfate + 5.06768e-05 YKL001C => H+ + ADP + 3'-phospho-5'-adenylyl sulfate  (cytoplasm)
   Genes: MET14 [YKL001C]

1024. phosphoadenylyl-sulfate reductase (thioredoxin) (r_0883_1)
   3'-phospho-5'-adenylyl sulfate + TRX1 + 0.00202444 YGR209C + 0.00202444 YPR167C => H+ + adenosine 3',5'-bismonophosphate + TRX1 disulphide + sulphite  (cytoplasm)
   Genes: TRX2 [YGR209C] and MET16 [YPR167C]

1025. 3',5'-bisphosphate nucleotidase (r_0032)
   H2O + adenosine 3',5'-bismonophosphate + 2.95233e-05 YOL064C => phosphate + AMP  (cytoplasm)
   Genes: MET22 [YOL064C]

1026. sulfite reductase (NADPH2) (r_1027)
   4 H+ + 3 NADPH + sulphite + 3.63311e-05 YFR030W + 3.63311e-05 YJR137C => 3 H2O + 3 NADP(+) + hydrogen sulfide  (cytoplasm)
   Genes: MET10 [YFR030W] and MET5 [YJR137C]

1027. O4-succinyl-L-homoserine:hydrogen sulfide S-(3-amino-3-carboxypropyl)transferase; O-succinyl-L-homoserine succinate-lyase (adding hydrogen sulfide) (r_4484_1_fwd)
   hydrogen sulfide + O-succinyl-L-homoserine + 0.000242954 YJR130C => L-homocysteine + succinate  (cytoplasm)
   Genes: STR2 [YJR130C]

1028. O4-succinyl-L-homoserine:hydrogen sulfide S-(3-amino-3-carboxypropyl)transferase; O-succinyl-L-homoserine succinate-lyase (adding hydrogen sulfide) (r_4484_3_rvs)
   L-homocysteine + succinate + 4.3897e-05 YML082W => hydrogen sulfide + O-succinyl-L-homoserine  (cytoplasm)
   Genes: YML082W

1029. O4-succinyl-L-homoserine:hydrogen sulfide S-(3-amino-3-carboxypropyl)transferase; O-succinyl-L-homoserine succinate-lyase (adding hydrogen sulfide) (r_4484_2_fwd)
   hydrogen sulfide + O-succinyl-L-homoserine + 4.86903e-05 YLL058W => L-homocysteine + succinate  (cytoplasm)
   Genes: HSU1 [YLL058W]

1030. O-succinylhomoserine lyase (L-cysteine) (r_0815_2_rvs)
   H+ + L-cystathionine + succinate + 0.00012347 YML082W => L-cysteine + O-succinyl-L-homoserine  (cytoplasm)
   Genes: YML082W